O-Antigen repeat unit biosynthesis - Escherichia coli LF82
KEGG pathway elf00542
Organism: Escherichia coli LF82 (Prokaryotes > Bacteria > Enterobacteria > Escherichia)
Projected from a reference pathway through KEGG orthologs, so not all of it need apply to this organism.
Class: Metabolism > Glycan biosynthesis and metabolism

Genes:
rfe (LF82_1855): Undecaprenyl-phosphate alpha-N-acetylglucosaminyl [K02851; EC 2.7.8.33, 2.7.8.35]
